One subsystem of 1981510.4 (emmamglass/ProbioticsAndWomensHealth), a genome-scale metabolic model of Monoglobus pectinilyticus: 6 reactions and 7 genes.
The model file names no subsystems; reactions are grouped by the subsystem or pathway that their identifiers have in BiGG, VMH, KEGG or MetaCyc, so a group may be only a fragment of its pathway.
The model names genes by KEGG entries, such as rob:CK5_28510. These are probably homologs, not this organism's own genes.

1. Fumarate Hydratase, EC 4.2.1.2
   L-Malate ⇌ Fumarate + H2O  (cytosol)
   Genes: rob:CK5_28510 or dai:Desaci_4366

2. Complex_II, EC 1.3.5.1
   Succinate + Q ⇌ QH2 + Fumarate  (cytosol)
   Genes: caba:SBC2_75270

3. Citrate Synthase, EC 2.3.3.1, 2.3.3.16, 2.3.3.3
   H2O + Acetyl-CoA + Oxaloacetate → CoA + H+ + Citrate  (cytosol)
   Genes: eac:EAL2_c15430 or clt:CM240_0421

4. Aconitate Hydratase, EC 4.2.1.3, 4.2.1.4
   Citrate ⇌ H2O + cis-Aconitate  (cytosol)
   Genes: rus:RBI_I01387

5. Aconitate Hydratase, Cytoplasmic, Putative / Citrate Hydro-Lyase/Aconitase, Putative, EC 4.2.1.3
   cis-Aconitate + H2O ⇌ Isocitrate  (cytosol)
   Genes: rus:RBI_I01387

6. Isocitrate dehydrogenase (NAD+), EC 1.1.1.286, 1.1.1.41
   NAD + Isocitrate → NADH + CO2 + 2-Oxoglutarate  (cytosol)
   Genes: hsd:SD1D_0729

Subsystem: Citrate cycle (TCA cycle)